Path2Models BMID000000140562: Isoquinoline alkaloid biosynthesis
Organism: Geobacter sulfurreducens (strain ATCC 51573 / DSM 12127 / PCA)
3 reactions and 4 genes.
The model assigns no subsystems; reactions are grouped by the KEGG pathway of their KEGG reaction, so a group may be only a fragment of its pathway. Arrows are two-way because the pipeline did not curate directions.

- 2-oxoglutarate + L-tyrosine zwitterion <=> 3-(4-hydroxyphenyl)pyruvate + L-glutamate in the intracellular. L-tyrosine:2-oxoglutarate aminotransferase (EC 2.6.1.1, 2.6.1.5, 2.6.1.57, 2.6.1.9), encoded by GSU1061 or GSU1242 or GSU3099.
- H(+) + H2O + dioxygen + L-tyrosine zwitterion <=> H(+) + NH4(+) + 3-(4-hydroxyphenyl)pyruvate + hydrogen peroxide in the intracellular. L-Tyrosine:oxygen oxidoreductase (deaminating) (EC 1.4.3.2), encoded by GSU1061 or GSU1242 or GSU3099.
- H2O + dopamine + dioxygen <=> 3,4-dihydroxyphenylacetaldehyde + NH4(+) + hydrogen peroxide in the intracellular. 4-(2-Aminoethyl)-1,2-benzenediol:oxygen oxidoreductase(deaminating)(flavin-containing) (EC 1.4.3.21, 1.4.3.4, 1.4.3.6, 1.4.9.2), encoded by MetaCyc_GH27_1525_MONOMER.

Genes: GSU1061, GSU1242, GSU3099, MetaCyc_GH27_1525_MONOMER